One subsystem of AGORA2 Cutibacterium acnes HL096PA2, a genome-scale metabolic model of Cutibacterium acnes HL096PA2, version 2.01: 154 reactions and 65 genes (part 2 of 2).

88. 1-octadec-7-enoyl-sn-glycerol 3-phosphate O-acyltransferase (n-C18:1), EC 2.3.1.51
   1-octadec-11-enoyl-sn-glycerol 3-phosphate + cis-octadec-11-enoyl-[acyl-carrier protein] (n-C18:1) → acyl carrier protein + 1,2-dioctadec-11-enoyl-sn-glycerol 3-phosphate  (cytosol)
   Genes: WP_002520380.1 or HMPREF9338_RS08340 or WP_002516511.1 or HMPREF9338_RS05780 or WP_002516470.1 or HMPREF9338_RS01265 or WP_002515343.1

89. CDP-diacylglycerol synthetase (n-C18:1), EC 2.7.7.41
   CTP + H+ + 1,2-dioctadec-11-enoyl-sn-glycerol 3-phosphate → CDP-1,2-dioctadec-11-enoylglycerol + Diphosphate  (cytosol)
   Genes: WP_002516978.1 or HMPREF9338_RS06695

90. N-Acyl-L-amino-acid amidohydrolase
   N-Acyl-L-amino acid + H2O ⇌ R total + H+ + L-2-Amino acid  (cytosol)
   Genes: WP_002520340.1

91. 1,2-Diacyl-3-beta-D-galactosyl-sn-glycerol acylhydrolase
   D-Galactosyldiacylglycerol + 2 H2O ⇌ Galactosylglycerol + 2 R total + 2 H+  (cytosol)
   Genes: WP_002517648.1 or WP_002519692.1 or WP_002519630.1

92. 6-carboxyhexanoate-CoA ligase, EC 6.2.1.14
   ATP + CoA + Pimelate → AMP + Pimeloyl-CoA + Diphosphate  (cytosol)

93. diacylglycerol kinase (n-C12:0), EC 2.7.1.107
   1,2-Diacyl-sn-glycerol (didodecanoyl, n-C12:0) + ATP → ADP + H+ + 1,2-didodecanoyl-sn-glycerol 3-phosphate  (cytosol)
   Genes: WP_002516137.1 or WP_002515033.1

94. diacylglycerol kinase (n-C14:0), EC 2.7.1.107
   1,2-Diacyl-sn-glycerol (ditetradecanoyl, n-C14:0) + ATP → ADP + H+ + 1,2-ditetradecanoyl-sn-glycerol 3-phosphate  (cytosol)
   Genes: WP_002516137.1 or WP_002515033.1

95. diacylglycerol kinase (n-C14:1), EC 2.7.1.107
   1,2-Diacyl-sn-glycerol (ditetradec-7-enoyl, n-C14:1) + ATP → ADP + H+ + 1,2-ditetradec-7-enoyl-sn-glycerol 3-phosphate  (cytosol)
   Genes: WP_002516137.1 or WP_002515033.1

96. diacylglycerol kinase (n-C16:0), EC 2.7.1.107
   1,2-Diacyl-sn-glycerol (dihexadecanoyl, n-C16:0) + ATP → ADP + H+ + 1,2-dihexadecanoyl-sn-glycerol 3-phosphate  (cytosol)
   Genes: WP_002516137.1 or WP_002515033.1

97. diacylglycerol kinase (n-C16:1), EC 2.7.1.107
   1,2-Diacyl-sn-glycerol (dihexadec-9-enoyl, n-C16:1) + ATP → ADP + H+ + 1,2-dihexadec-9-enoyl-sn-glycerol 3-phosphate  (cytosol)
   Genes: WP_002515033.1 or WP_002516137.1

98. diacylglycerol kinase (n-C18:1), EC 2.7.1.107
   1,2-Diacyl-sn-glycerol (dioctadec-11-enoyl, n-C18:1) + ATP → ADP + H+ + 1,2-dioctadec-11-enoyl-sn-glycerol 3-phosphate  (cytosol)
   Genes: WP_002516137.1 or WP_002515033.1

99. Ethanolamine-Phosphate Cytidylyltransferase, EC 2.7.7.14
   (2-Aminoethyl)phosphonate + CTP + H+ → CMP-2-aminoethylphosphonate + Diphosphate  (cytosol)
   Genes: HMPREF9338_RS08880

100. Glycerophosphodiester Phosphodiesterase (Glycerophosphocholine), EC 3.1.4.2, 3.1.4.46
   sn-Glycero-3-phosphocholine + H2O → Choline + Glycerol 3-phosphate + H+  (cytosol)
   Genes: WP_002517875.1 or WP_002520352.1 or HMPREF9338_RS10770

101. Choline dehydrogenase (NADP)
   Choline + NADP+ ⇌ betaine aldehyde + H+ + NADPH  (cytosol)
   Genes: HMPREF9338_RS01910 or HMPREF9338_RS10010 or WP_002520445.1 or WP_002520084.1 or HMPREF9338_RS04665 or HMPREF9338_RS00240

102. Phosphatidylcholine:Sterol O-Acyltransferase, EC 2.3.1.43
   cholesterol + Phosphatidylcholine → lysophosphatidylcholine + cholesterol ester  (cytosol)
   Genes: HMPREF9338_RS11335 or WP_002520594.1

103. Lysolecithin 2,3-acylmutase
   2-Acyl-Sn-Glycero-3-Phosphocholine ⇌ lysophosphatidylcholine  (cytosol)
   Genes: WP_002520613.1 or HMPREF9338_RS11625

104. anteisopentadecanoyl-Diacylglycerol kinase, EC 2.7.1.107
   1,2-Dianteisopentadecanoyl-sn-glycerol + ATP → ADP + H+ + 1,2-dianteisopentadecanoyl-sn-glycerol 3-phosphate (12-methyl-tetradecanoyl, anteiso-C15)  (cytosol)
   Genes: WP_002515033.1 or WP_002516137.1

105. isohexadecanoyl-Diacylglycerol kinase, EC 2.7.1.107
   1,2-Diisohexadecanoyl-sn-glycerol + ATP → ADP + H+ + 1,2-diisohexadecanoyl-sn-glycerol 3-phosphate (14-methyl-pentadecanoyl, iso-C16)  (cytosol)
   Genes: WP_002516137.1 or WP_002515033.1

106. isopentadecanoyl-Diacylglycerol kinase, EC 2.7.1.107
   1,2-Diisopentadecanoyl-sn-glycerol + ATP → ADP + H+ + 1,2-diisopentadecanoyl-sn-glycerol 3-phosphate (13-methyl-tetradecanoyl, iso-C15)  (cytosol)
   Genes: WP_002516137.1 or WP_002515033.1

107. isotetradecanoyl-Diacylglycerol kinase, EC 2.7.1.107
   1,2-Diisotetradecanoyl-sn-glycerol + ATP → ADP + H+ + 1,2-diisotetradecanoyl-sn-glycerol 3-phosphate (12-methyl-tridecanoyl, iso-C14)  (cytosol)
   Genes: WP_002516137.1 or WP_002515033.1

108. Lysophospholipase L1 (2-acylglycerophosphotidate, n-C12:0), EC 3.1.1.5
   1-acyl-sn-glycerol 3-phosphate(2-) + H2O → laurate + Glycerol 3-phosphate + H+  (cytosol)
   Genes: (HMPREF9338_RS07680 or HMPREF9338_RS07685 or WP_074022619.1 or WP_002520207.1 or HMPREF9338_RS05290 or WP_002515422.1) or (HMPREF9338_RS06195 or HMPREF9338_RS06200 or HMPREF9338_RS00725 or HMPREF9338_RS06190 or HMPREF9338_RS00730)

109. Lysophospholipase L1 (2-acylglycerophosphotidate, n-C14:0), EC 3.1.1.5
   1-tetradecanoyl-sn-glycerol 3-phosphate + H2O → Glycerol 3-phosphate + H+ + tetradecanoate (n-C14:0)  (cytosol)
   Genes: (WP_002515422.1 or HMPREF9338_RS05290 or WP_074022619.1 or WP_002520207.1 or HMPREF9338_RS07680 or HMPREF9338_RS07685) or (HMPREF9338_RS06190 or HMPREF9338_RS00730 or HMPREF9338_RS00725 or HMPREF9338_RS06200 or HMPREF9338_RS06195)

110. Lysophospholipase L1 (2-acylglycerophosphotidate, n-C14:1), EC 3.1.1.5
   1-tetradec-7-enoyl-sn-glycerol 3-phosphate + H2O → Glycerol 3-phosphate + H+ + tetradecenoate (n-C14:1)  (cytosol)
   Genes: (HMPREF9338_RS07680 or HMPREF9338_RS07685 or WP_074022619.1 or WP_002520207.1 or HMPREF9338_RS05290 or WP_002515422.1) or (HMPREF9338_RS06195 or HMPREF9338_RS06200 or HMPREF9338_RS00725 or HMPREF9338_RS06190 or HMPREF9338_RS00730)

111. Lysophospholipase L1 (2-acylglycerophosphotidate, n-C16:0), EC 3.1.1.5
   1-hexadecanoyl-sn-glycerol 3-phosphate + H2O → Glycerol 3-phosphate + H+ + Hexadecanoate (n-C16:0)  (cytosol)
   Genes: (HMPREF9338_RS07685 or HMPREF9338_RS07680 or WP_074022619.1 or WP_002520207.1 or WP_002515422.1 or HMPREF9338_RS05290) or (HMPREF9338_RS00730 or HMPREF9338_RS06190 or HMPREF9338_RS00725 or HMPREF9338_RS06200 or HMPREF9338_RS06195)

112. Lysophospholipase L1 (2-acylglycerophosphotidate, n-C16:1), EC 3.1.1.5
   1-hexadec-9-enoyl-sn-glycerol 3-phosphate + H2O → Glycerol 3-phosphate + H+ + Hexadecenoate (n-C16:1)  (cytosol)
   Genes: (WP_002520207.1 or WP_074022619.1 or HMPREF9338_RS05290 or WP_002515422.1 or HMPREF9338_RS07685 or HMPREF9338_RS07680) or (HMPREF9338_RS00725 or HMPREF9338_RS00730 or HMPREF9338_RS06190 or HMPREF9338_RS06195 or HMPREF9338_RS06200)

113. Lysophospholipase L1 (2-acylglycerophosphotidate, n-C18:1), EC 3.1.1.5
   1-octadec-11-enoyl-sn-glycerol 3-phosphate + H2O → Glycerol 3-phosphate + H+ + octadecenoate (n-C18:1)  (cytosol)
   Genes: (WP_002515422.1 or HMPREF9338_RS05290 or WP_002520207.1 or WP_074022619.1 or HMPREF9338_RS07685 or HMPREF9338_RS07680) or (HMPREF9338_RS00725 or HMPREF9338_RS06190 or HMPREF9338_RS00730 or HMPREF9338_RS06195 or HMPREF9338_RS06200)

114. Lysophospholipase L1 (2-acylglycerophosphoethanolamine, n-C12:0), EC 3.1.1.5
   1-Acyl-sn-glycero-3-phosphoethanolamine (n-C12:0) + H2O → laurate + sn-Glycero-3-phosphoethanolamine + H+  (cytosol)
   Genes: (WP_002515422.1 or HMPREF9338_RS05290 or WP_074022619.1 or WP_002520207.1 or HMPREF9338_RS07685 or HMPREF9338_RS07680) or (HMPREF9338_RS06195 or HMPREF9338_RS06200 or HMPREF9338_RS00725 or HMPREF9338_RS00730 or HMPREF9338_RS06190)

115. Glycerophosphodiester phosphodiesterase (Glycerophosphoethanolamine), EC 3.1.4.46
   sn-Glycero-3-phosphoethanolamine + H2O → Ethanolamine + Glycerol 3-phosphate + H+  (cytosol)
   Genes: HMPREF9338_RS10770 or WP_002520352.1 or WP_002517875.1

116. Lysophospholipase L1 (2-acylglycerophosphoethanolamine, n-C14:0), EC 3.1.1.5
   1-Acyl-sn-glycero-3-phosphoethanolamine (n-C14:0) + H2O → sn-Glycero-3-phosphoethanolamine + H+ + tetradecanoate (n-C14:0)  (cytosol)
   Genes: (HMPREF9338_RS07685 or HMPREF9338_RS07680 or HMPREF9338_RS05290 or WP_002515422.1 or WP_002520207.1 or WP_074022619.1) or (HMPREF9338_RS00730 or HMPREF9338_RS06190 or HMPREF9338_RS00725 or HMPREF9338_RS06200 or HMPREF9338_RS06195)

117. Lysophospholipase L1 (2-acylglycerophosphoethanolamine, n-C14:1), EC 3.1.1.5
   1-Acyl-sn-glycero-3-phosphoethanolamine (n-C14:1) + H2O → sn-Glycero-3-phosphoethanolamine + H+ + tetradecenoate (n-C14:1)  (cytosol)
   Genes: (HMPREF9338_RS07680 or HMPREF9338_RS07685 or WP_074022619.1 or WP_002520207.1 or WP_002515422.1 or HMPREF9338_RS05290) or (HMPREF9338_RS06200 or HMPREF9338_RS06195 or HMPREF9338_RS06190 or HMPREF9338_RS00730 or HMPREF9338_RS00725)

118. Lysophospholipase L1 (2-acylglycerophosphoethanolamine, n-C16:0), EC 3.1.1.5
   1-Acyl-sn-glycero-3-phosphoethanolamine (n-C16:0) + H2O → sn-Glycero-3-phosphoethanolamine + H+ + Hexadecanoate (n-C16:0)  (cytosol)
   Genes: (HMPREF9338_RS07680 or HMPREF9338_RS07685 or WP_002515422.1 or HMPREF9338_RS05290 or WP_074022619.1 or WP_002520207.1) or (HMPREF9338_RS06195 or HMPREF9338_RS06200 or HMPREF9338_RS00725 or HMPREF9338_RS00730 or HMPREF9338_RS06190)

119. Lysophospholipase L1 (2-acylglycerophosphoethanolamine, n-C16:1), EC 3.1.1.5
   1-Acyl-sn-glycero-3-phosphoethanolamine (n-C16:1) + H2O → sn-Glycero-3-phosphoethanolamine + H+ + Hexadecenoate (n-C16:1)  (cytosol)
   Genes: (WP_074022619.1 or WP_002520207.1 or HMPREF9338_RS05290 or WP_002515422.1 or HMPREF9338_RS07685 or HMPREF9338_RS07680) or (HMPREF9338_RS00725 or HMPREF9338_RS00730 or HMPREF9338_RS06190 or HMPREF9338_RS06195 or HMPREF9338_RS06200)

120. Lysophospholipase L1 (2-acylglycerophosphoethanolamine, n-C18:0), EC 3.1.1.5
   1-Acyl-sn-glycero-3-phosphoethanolamine (n-C18:0) + H2O → sn-Glycero-3-phosphoethanolamine + H+ + octadecanoate (n-C18:0)  (cytosol)
   Genes: (HMPREF9338_RS07680 or HMPREF9338_RS07685 or WP_002515422.1 or HMPREF9338_RS05290 or WP_074022619.1 or WP_002520207.1) or (HMPREF9338_RS00730 or HMPREF9338_RS06190 or HMPREF9338_RS00725 or HMPREF9338_RS06200 or HMPREF9338_RS06195)

121. Lysophospholipase L1 (2-acylglycerophosphoethanolamine, n-C18:1), EC 3.1.1.5
   1-Acyl-sn-glycero-3-phosphoethanolamine (n-C18:1) + H2O → sn-Glycero-3-phosphoethanolamine + H+ + octadecenoate (n-C18:1)  (cytosol)
   Genes: (HMPREF9338_RS07685 or HMPREF9338_RS07680 or HMPREF9338_RS05290 or WP_002515422.1 or WP_002520207.1 or WP_074022619.1) or (HMPREF9338_RS00725 or HMPREF9338_RS06190 or HMPREF9338_RS00730 or HMPREF9338_RS06195 or HMPREF9338_RS06200)

122. Lysophospholipase L1 (2-acylglycerophosphoglycerol, n-C12:0), EC 3.1.1.5
   1-Acyl-sn-glycero-3-phosphoglycerol (n-C12:0) + H2O → laurate + Glycerophosphoglycerol + H+  (cytosol)
   Genes: (WP_002520207.1 or WP_074022619.1 or HMPREF9338_RS05290 or WP_002515422.1 or HMPREF9338_RS07685 or HMPREF9338_RS07680) or (HMPREF9338_RS06200 or HMPREF9338_RS06195 or HMPREF9338_RS00730 or HMPREF9338_RS06190 or HMPREF9338_RS00725)

123. Glycerophosphodiester phosphodiesterase (Glycerophosphoglycerol), EC 3.1.4.46
   Glycerophosphoglycerol + H2O → Glycerol 3-phosphate + Glycerol + H+  (cytosol)
   Genes: HMPREF9338_RS10770 or WP_002520352.1 or WP_002517875.1

124. Lysophospholipase L1 (2-acylglycerophosphoglycerol, n-C14:0), EC 3.1.1.5
   1-Acyl-sn-glycero-3-phosphoglycerol (n-C14:0) + H2O → Glycerophosphoglycerol + H+ + tetradecanoate (n-C14:0)  (cytosol)
   Genes: (WP_074022619.1 or WP_002520207.1 or HMPREF9338_RS05290 or WP_002515422.1 or HMPREF9338_RS07680 or HMPREF9338_RS07685) or (HMPREF9338_RS06200 or HMPREF9338_RS06195 or HMPREF9338_RS06190 or HMPREF9338_RS00730 or HMPREF9338_RS00725)

125. Lysophospholipase L1 (2-acylglycerophosphoglycerol, n-C14:1), EC 3.1.1.5
   1-Acyl-sn-glycero-3-phosphoglycerol (n-C14:1) + H2O → Glycerophosphoglycerol + H+ + tetradecenoate (n-C14:1)  (cytosol)
   Genes: (HMPREF9338_RS05290 or WP_002515422.1 or WP_074022619.1 or WP_002520207.1 or HMPREF9338_RS07685 or HMPREF9338_RS07680) or (HMPREF9338_RS06200 or HMPREF9338_RS06195 or HMPREF9338_RS00730 or HMPREF9338_RS06190 or HMPREF9338_RS00725)

126. Lysophospholipase L1 (2-acylglycerophosphoglycerol, n-C16:0), EC 3.1.1.5
   1-Acyl-sn-glycero-3-phosphoglycerol (n-C16:0) + H2O → Glycerophosphoglycerol + H+ + Hexadecanoate (n-C16:0)  (cytosol)
   Genes: (WP_002520207.1 or WP_074022619.1 or HMPREF9338_RS05290 or WP_002515422.1 or HMPREF9338_RS07680 or HMPREF9338_RS07685) or (HMPREF9338_RS06195 or HMPREF9338_RS06200 or HMPREF9338_RS00725 or HMPREF9338_RS00730 or HMPREF9338_RS06190)

127. Lysophospholipase L1 (2-acylglycerophosphoglycerol, n-C16:1), EC 3.1.1.5
   1-Acyl-sn-glycero-3-phosphoglycerol (n-C16:1) + H2O → Glycerophosphoglycerol + H+ + Hexadecenoate (n-C16:1)  (cytosol)
   Genes: (WP_002515422.1 or HMPREF9338_RS05290 or WP_002520207.1 or WP_074022619.1 or HMPREF9338_RS07685 or HMPREF9338_RS07680) or (HMPREF9338_RS00730 or HMPREF9338_RS06190 or HMPREF9338_RS00725 or HMPREF9338_RS06200 or HMPREF9338_RS06195)

128. Lysophospholipase L1 (2-acylglycerophosphoglycerol, n-C18:0), EC 3.1.1.5
   1-Acyl-sn-glycero-3-phosphoglycerol (n-C18:0) + H2O → Glycerophosphoglycerol + H+ + octadecanoate (n-C18:0)  (cytosol)
   Genes: (WP_074022619.1 or WP_002520207.1 or WP_002515422.1 or HMPREF9338_RS05290 or HMPREF9338_RS07680 or HMPREF9338_RS07685) or (HMPREF9338_RS00730 or HMPREF9338_RS06190 or HMPREF9338_RS00725 or HMPREF9338_RS06200 or HMPREF9338_RS06195)

129. Lysophospholipase L1 (2-acylglycerophosphoglycerol, n-C18:1), EC 3.1.1.5
   1-Acyl-sn-glycero-3-phosphoglycerol (n-C18:1) + H2O → Glycerophosphoglycerol + H+ + octadecenoate (n-C18:1)  (cytosol)
   Genes: (HMPREF9338_RS07685 or HMPREF9338_RS07680 or WP_074022619.1 or WP_002520207.1 or HMPREF9338_RS05290 or WP_002515422.1) or (HMPREF9338_RS06200 or HMPREF9338_RS06195 or HMPREF9338_RS06190 or HMPREF9338_RS00730 or HMPREF9338_RS00725)

130. Lysophospholipase L2 (2-acylglycerophosphotidate, n-C12:0), EC 3.1.1.5
   2-dodecanoyl-sn-glycerol 3-phosphate + H2O → laurate + Glycerol 3-phosphate + 2 H+  (cytosol)
   Genes: (WP_002515422.1 or HMPREF9338_RS05290 or WP_002520207.1 or WP_074022619.1 or HMPREF9338_RS07685 or HMPREF9338_RS07680) or (HMPREF9338_RS06195 or HMPREF9338_RS06200 or HMPREF9338_RS00725 or HMPREF9338_RS00730 or HMPREF9338_RS06190)

131. Lysophospholipase L2 (2-acylglycerophosphotidate, n-C14:0), EC 3.1.1.5
   2-tetradecanoyl-sn-glycerol 3-phosphate + H2O → Glycerol 3-phosphate + 2 H+ + tetradecanoate (n-C14:0)  (cytosol)
   Genes: (HMPREF9338_RS07680 or HMPREF9338_RS07685 or HMPREF9338_RS05290 or WP_002515422.1 or WP_074022619.1 or WP_002520207.1) or (HMPREF9338_RS06195 or HMPREF9338_RS06200 or HMPREF9338_RS00725 or HMPREF9338_RS00730 or HMPREF9338_RS06190)

132. Lysophospholipase L2 (2-acylglycerophosphotidate, n-C14:1), EC 3.1.1.5
   2-tetradec-7-enoyl-sn-glycerol 3-phosphate + H2O → Glycerol 3-phosphate + 2 H+ + tetradecenoate (n-C14:1)  (cytosol)
   Genes: (WP_002520207.1 or WP_074022619.1 or WP_002515422.1 or HMPREF9338_RS05290 or HMPREF9338_RS07680 or HMPREF9338_RS07685) or (HMPREF9338_RS06200 or HMPREF9338_RS06195 or HMPREF9338_RS06190 or HMPREF9338_RS00730 or HMPREF9338_RS00725)

133. Lysophospholipase L2 (2-acylglycerophosphotidate, n-C16:0), EC 3.1.1.5
   2-hexadecanoyl-sn-glycerol 3-phosphate + H2O → Glycerol 3-phosphate + 2 H+ + Hexadecanoate (n-C16:0)  (cytosol)
   Genes: (HMPREF9338_RS07685 or HMPREF9338_RS07680 or WP_074022619.1 or WP_002520207.1 or HMPREF9338_RS05290 or WP_002515422.1) or (HMPREF9338_RS06190 or HMPREF9338_RS00730 or HMPREF9338_RS00725 or HMPREF9338_RS06200 or HMPREF9338_RS06195)

134. Lysophospholipase L2 (2-acylglycerophosphotidate, n-C16:1), EC 3.1.1.5
   2-hexadec-9-enoyl-sn-glycerol 3-phosphate + H2O → Glycerol 3-phosphate + 2 H+ + Hexadecenoate (n-C16:1)  (cytosol)
   Genes: (HMPREF9338_RS07680 or HMPREF9338_RS07685 or WP_002520207.1 or WP_074022619.1 or HMPREF9338_RS05290 or WP_002515422.1) or (HMPREF9338_RS06195 or HMPREF9338_RS06200 or HMPREF9338_RS00725 or HMPREF9338_RS00730 or HMPREF9338_RS06190)

135. Lysophospholipase L2 (2-acylglycerophosphotidate, n-C18:0), EC 3.1.1.5
   2-octadecanoyl-sn-glycerol 3-phosphate + H2O → Glycerol 3-phosphate + 2 H+ + octadecanoate (n-C18:0)  (cytosol)
   Genes: (HMPREF9338_RS07680 or HMPREF9338_RS07685 or WP_002520207.1 or WP_074022619.1 or WP_002515422.1 or HMPREF9338_RS05290) or (HMPREF9338_RS06190 or HMPREF9338_RS00730 or HMPREF9338_RS00725 or HMPREF9338_RS06200 or HMPREF9338_RS06195)

136. Lysophospholipase L2 (2-acylglycerophosphotidate, n-C18:1), EC 3.1.1.5
   2-octadec-11-enoyl-sn-glycerol 3-phosphate + H2O → Glycerol 3-phosphate + 2 H+ + octadecenoate (n-C18:1)  (cytosol)
   Genes: (HMPREF9338_RS07680 or HMPREF9338_RS07685 or HMPREF9338_RS05290 or WP_002515422.1 or WP_074022619.1 or WP_002520207.1) or (HMPREF9338_RS06195 or HMPREF9338_RS06200 or HMPREF9338_RS00725 or HMPREF9338_RS00730 or HMPREF9338_RS06190)

137. Lysophospholipase L2 (2-acylglycerophosphoethanolamine, n-C12:0), EC 3.1.1.5
   2-Acyl-sn-glycero-3-phosphoethanolamine (n-C12:0) + H2O → laurate + sn-Glycero-3-phosphoethanolamine + H+  (cytosol)
   Genes: (HMPREF9338_RS07685 or HMPREF9338_RS07680 or WP_074022619.1 or WP_002520207.1 or WP_002515422.1 or HMPREF9338_RS05290) or (HMPREF9338_RS00725 or HMPREF9338_RS06190 or HMPREF9338_RS00730 or HMPREF9338_RS06195 or HMPREF9338_RS06200)

138. Lysophospholipase L2 (2-acylglycerophosphoethanolamine, n-C14:0), EC 3.1.1.5
   2-Acyl-sn-glycero-3-phosphoethanolamine (n-C14:0) + H2O → sn-Glycero-3-phosphoethanolamine + H+ + tetradecanoate (n-C14:0)  (cytosol)
   Genes: (HMPREF9338_RS07685 or HMPREF9338_RS07680 or WP_074022619.1 or WP_002520207.1 or WP_002515422.1 or HMPREF9338_RS05290) or (HMPREF9338_RS00725 or HMPREF9338_RS06190 or HMPREF9338_RS00730 or HMPREF9338_RS06195 or HMPREF9338_RS06200)

139. Lysophospholipase L2 (2-acylglycerophosphoethanolamine, n-C14:1), EC 3.1.1.5
   2-Acyl-sn-glycero-3-phosphoethanolamine (n-C14:1) + H2O → sn-Glycero-3-phosphoethanolamine + H+ + tetradecenoate (n-C14:1)  (cytosol)
   Genes: (WP_074022619.1 or WP_002520207.1 or WP_002515422.1 or HMPREF9338_RS05290 or HMPREF9338_RS07680 or HMPREF9338_RS07685) or (HMPREF9338_RS00725 or HMPREF9338_RS00730 or HMPREF9338_RS06190 or HMPREF9338_RS06195 or HMPREF9338_RS06200)

140. Lysophospholipase L2 (2-acylglycerophosphoethanolamine, n-C16:0), EC 3.1.1.5
   2-Acyl-sn-glycero-3-phosphoethanolamine (n-C16:0) + H2O → sn-Glycero-3-phosphoethanolamine + H+ + Hexadecanoate (n-C16:0)  (cytosol)
   Genes: (WP_002515422.1 or HMPREF9338_RS05290 or WP_002520207.1 or WP_074022619.1 or HMPREF9338_RS07685 or HMPREF9338_RS07680) or (HMPREF9338_RS06195 or HMPREF9338_RS06200 or HMPREF9338_RS00725 or HMPREF9338_RS06190 or HMPREF9338_RS00730)

141. Lysophospholipase L2 (2-acylglycerophosphoethanolamine, n-C16:1), EC 3.1.1.5
   2-Acyl-sn-glycero-3-phosphoethanolamine (n-C16:1) + H2O → sn-Glycero-3-phosphoethanolamine + H+ + Hexadecenoate (n-C16:1)  (cytosol)
   Genes: (WP_002520207.1 or WP_074022619.1 or WP_002515422.1 or HMPREF9338_RS05290 or HMPREF9338_RS07680 or HMPREF9338_RS07685) or (HMPREF9338_RS06200 or HMPREF9338_RS06195 or HMPREF9338_RS06190 or HMPREF9338_RS00730 or HMPREF9338_RS00725)

142. Lysophospholipase L2 (2-acylglycerophosphoethanolamine, n-C18:0), EC 3.1.1.5
   2-Acyl-sn-glycero-3-phosphoethanolamine (n-C18:0) + H2O → sn-Glycero-3-phosphoethanolamine + H+ + octadecanoate (n-C18:0)  (cytosol)
   Genes: (HMPREF9338_RS07680 or HMPREF9338_RS07685 or WP_002520207.1 or WP_074022619.1 or HMPREF9338_RS05290 or WP_002515422.1) or (HMPREF9338_RS06195 or HMPREF9338_RS06200 or HMPREF9338_RS00725 or HMPREF9338_RS00730 or HMPREF9338_RS06190)

143. Lysophospholipase L2 (2-acylglycerophosphoethanolamine, n-C18:1), EC 3.1.1.5
   2-Acyl-sn-glycero-3-phosphoethanolamine (n-C18:1) + H2O → sn-Glycero-3-phosphoethanolamine + H+ + octadecenoate (n-C18:1)  (cytosol)
   Genes: (HMPREF9338_RS07685 or HMPREF9338_RS07680 or WP_002515422.1 or HMPREF9338_RS05290 or WP_074022619.1 or WP_002520207.1) or (HMPREF9338_RS06190 or HMPREF9338_RS00730 or HMPREF9338_RS00725 or HMPREF9338_RS06200 or HMPREF9338_RS06195)

144. Lysophospholipase L2 (2-acylglycerophosphoglycerol, n-C12:0), EC 3.1.1.5
   2-Acyl-sn-glycero-3-phosphoglycerol (n-C12:0) + H2O → laurate + Glycerophosphoglycerol + H+  (cytosol)
   Genes: (HMPREF9338_RS07685 or HMPREF9338_RS07680 or WP_002520207.1 or WP_074022619.1 or WP_002515422.1 or HMPREF9338_RS05290) or (HMPREF9338_RS06200 or HMPREF9338_RS06195 or HMPREF9338_RS00730 or HMPREF9338_RS06190 or HMPREF9338_RS00725)

145. Lysophospholipase L2 (2-acylglycerophosphoglycerol, n-C14:0), EC 3.1.1.5
   2-Acyl-sn-glycero-3-phosphoglycerol (n-C14:0) + H2O → Glycerophosphoglycerol + H+ + tetradecanoate (n-C14:0)  (cytosol)
   Genes: (HMPREF9338_RS07685 or HMPREF9338_RS07680 or WP_002520207.1 or WP_074022619.1 or HMPREF9338_RS05290 or WP_002515422.1) or (HMPREF9338_RS00725 or HMPREF9338_RS06190 or HMPREF9338_RS00730 or HMPREF9338_RS06195 or HMPREF9338_RS06200)

146. Lysophospholipase L2 (2-acylglycerophosphoglycerol, n-C14:1), EC 3.1.1.5
   2-Acyl-sn-glycero-3-phosphoglycerol (n-C14:1) + H2O → Glycerophosphoglycerol + H+ + tetradecenoate (n-C14:1)  (cytosol)
   Genes: (WP_002515422.1 or HMPREF9338_RS05290 or WP_074022619.1 or WP_002520207.1 or HMPREF9338_RS07685 or HMPREF9338_RS07680) or (HMPREF9338_RS06195 or HMPREF9338_RS06200 or HMPREF9338_RS00725 or HMPREF9338_RS06190 or HMPREF9338_RS00730)

147. Lysophospholipase L2 (2-acylglycerophosphoglycerol, n-C16:0), EC 3.1.1.5
   2-Acyl-sn-glycero-3-phosphoglycerol (n-C16:0) + H2O → Glycerophosphoglycerol + H+ + Hexadecanoate (n-C16:0)  (cytosol)
   Genes: (WP_002520207.1 or WP_074022619.1 or WP_002515422.1 or HMPREF9338_RS05290 or HMPREF9338_RS07685 or HMPREF9338_RS07680) or (HMPREF9338_RS06195 or HMPREF9338_RS06200 or HMPREF9338_RS00725 or HMPREF9338_RS00730 or HMPREF9338_RS06190)

148. Lysophospholipase L2 (2-acylglycerophosphoglycerol, n-C16:1), EC 3.1.1.5
   2-Acyl-sn-glycero-3-phosphoglycerol (n-C16:1) + H2O → Glycerophosphoglycerol + H+ + Hexadecenoate (n-C16:1)  (cytosol)
   Genes: (WP_002515422.1 or HMPREF9338_RS05290 or WP_074022619.1 or WP_002520207.1 or HMPREF9338_RS07685 or HMPREF9338_RS07680) or (HMPREF9338_RS06195 or HMPREF9338_RS06200 or HMPREF9338_RS00725 or HMPREF9338_RS06190 or HMPREF9338_RS00730)

149. Lysophospholipase L2 (2-acylglycerophosphoglycerol, n-C18:0), EC 3.1.1.5
   2-Acyl-sn-glycero-3-phosphoglycerol (n-C18:0) + H2O → Glycerophosphoglycerol + H+ + octadecanoate (n-C18:0)  (cytosol)
   Genes: (WP_002515422.1 or HMPREF9338_RS05290 or WP_074022619.1 or WP_002520207.1 or HMPREF9338_RS07680 or HMPREF9338_RS07685) or (HMPREF9338_RS06195 or HMPREF9338_RS06200 or HMPREF9338_RS00725 or HMPREF9338_RS00730 or HMPREF9338_RS06190)

150. Lysophospholipase L2 (2-acylglycerophosphoglycerol, n-C18:1), EC 3.1.1.5
   2-Acyl-sn-glycero-3-phosphoglycerol (n-C18:1) + H2O → Glycerophosphoglycerol + H+ + octadecenoate (n-C18:1)  (cytosol)
   Genes: (HMPREF9338_RS07680 or HMPREF9338_RS07685 or WP_002515422.1 or HMPREF9338_RS05290 or WP_002520207.1 or WP_074022619.1) or (HMPREF9338_RS06190 or HMPREF9338_RS00730 or HMPREF9338_RS00725 or HMPREF9338_RS06200 or HMPREF9338_RS06195)

151. Phosphoethanolamine Cytidyltransferase, EC 2.7.7.14
   CTP + O-phosphonatoethanaminium(1-) + H+ → CDP-ethanolamine(1-) + Diphosphate  (cytosol)
   Genes: HMPREF9338_RS08880

152. Alkyl Acylglycerol Phosphoethanolamine Transferase
   1-alkyl 2-acylglycerol + CDP-ethanolamine(1-) + H+ → 1-alkyl 2-acylglycerol 3-phosphoethanolamine + CMP + H2O  (cytosol)
   Genes: WP_002520392.1 or HMPREF9338_RS08490

153. S-Adenosyl-L-Methionine:Ethanolamine-Phosphate N-Methyltransferase, EC 2.1.1.103
   S-Adenosyl-L-methionine + O-phosphonatoethanaminium(1-) ⇌ N-methylethanolaminium phosphate(1-) + S-Adenosyl-L-homocysteine + H+  (cytosol)
   Genes: WP_002515085.1

154. CTP:N-methylethanolamine-phosphate cytidylyltransferase
   N-methylethanolaminium phosphate(1-) + CTP + H+ ⇌ CDP-N-methylethanolamine + Diphosphate  (cytosol)
   Genes: WP_002517178.1 or HMPREF9338_RS03730

Subsystem: Glycerophospholipid metabolism